Phenylalanine Metabolism in an organism or community that the file does not name
Subsystem of pichia (ISCB-Academy/ISCB-Academy-Tutorial-Community-Modelling), a genome-scale metabolic model of an organism or community that the file does not name. It holds 3 reactions and 2 genes.

reaction | equation | compartment | EC | gene rule | PMID
Indole 3-pyruvate decarboxylase | H+ + Indolepyruvate -> CO2 + Indole-3-acetaldehyde | cytoplasm | 4.1.1.- | PICST_62095 | -
Phenylpyruvate decarboxylase | H+ + Phenylpyruvate -> CO2 + Phenylacetaldehyde | cytoplasm | 4.1.1.- | PICST_62095 | -
Aldehyde dehydrogenase (phenylacetaldehyde, NAD) | H2O + NAD+ + Phenylacetaldehyde -> 2 H+ + NADH + Phenylacetic acid | cytoplasm | 1.2.1.39 | PICST_28221 | -

Genes: PICST_28221, PICST_62095